180_genome (pavan-kumar-s/community_modelling): glyphosate degradation III
Organism: an organism or community that the file does not name
6 reactions and 3 genes.

1. diphosphate phosphohydrolase, EC 3.6.1.1
   H2O + PPi → 2 Phosphate + H+  (cytosol)
   Genes: NODE_1_1586458_1587174

2. Triphosphate phosphohydrolase, EC 3.6.1.1
   H2O + Triphosphate → PPi + Phosphate + H+  (cytosol)
   Genes: NODE_1_1586458_1587174

3. AMP:diphosphate phospho-D-ribosyltransferase, EC 2.4.2.7
   PRPP + Adenine → PPi + H+ + AMP  (cytosol)
   Genes: NODE_1_1379932_1379423

4. GMP:diphosphate 5-phospho-alpha-D-ribosyltransferase, EC 2.4.2.22
   PRPP + Guanine → PPi + H+ + GMP  (cytosol)
   Genes: NODE_1_1297784_1297212 or NODE_1_1379932_1379423

5. 1-(5'-Phosphoribosyl)-5-amino-4-imidazolecarboxamide:pyrophosphate phosphoribosyltransferase, EC 2.4.2.7
   PRPP + 5-Amino-4-imidazolecarboxyamide → PPi + H+ + AICAR  (cytosol)
   Genes: NODE_1_1379932_1379423

6. adenine phosphoribosyltransferase, EC 2.4.2.7
   PPi + H+ + AICAR ⇌ PRPP + C04051  (cytosol)
   Genes: NODE_1_1379932_1379423